AGORA2 Coprococcus nov ERR1203948: Phenylalanine metabolism
Organism: Coprococcus nov ERR1203948
10 reactions and 13 genes.

- D-Erythrose 4-phosphate + H2O + Phosphoenolpyruvate → 2-Dehydro-3-deoxy-D-arabino-heptonate 7-phosphate + phosphate in the cytosol. 3-deoxy-D-arabino-heptulosonate 7-phosphate synthetase (EC 4.1.2.15), encoded by ERR1203948.contigs.RAST.CDS.2056 and ERR1203948.contigs.RAST.CDS.2065 and unknown gene.
- 2-Dehydro-3-deoxy-D-arabino-heptonate 7-phosphate → 3-Dehydroquinate + phosphate in the cytosol. 3-dehydroquinate synthase (EC 4.2.3.4), encoded by ERR1203948.contigs.RAST.CDS.2055.
- 3-Dehydroquinate → 3-Dehydroshikimate + H2O in the cytosol. 3-dehydroquinate dehydratase, irreversible (EC 4.2.1.10), encoded by ERR1203948.contigs.RAST.CDS.2004.
- 3-Dehydroshikimate + H+ + NADPH ⇌ NADP+ + Shikimate in the cytosol. shikimate dehydrogenase (EC 1.1.1.25), encoded by ERR1203948.contigs.RAST.CDS.2057 or ERR1203948.contigs.RAST.CDS.2006.
- ATP + Shikimate → ADP + H+ + Shikimate 5-phosphate in the cytosol. shikimate kinase (EC 2.7.1.71), encoded by ERR1203948.contigs.RAST.CDS.2011 or ERR1203948.contigs.RAST.CDS.1332.
- Phosphoenolpyruvate + Shikimate 5-phosphate ⇌ 5-O-(1-Carboxyvinyl)-3-phosphoshikimate + phosphate in the cytosol. 3-phosphoshikimate 1-carboxyvinyltransferase (EC 2.5.1.19), encoded by ERR1203948.contigs.RAST.CDS.2467.
- 5-O-(1-Carboxyvinyl)-3-phosphoshikimate → chorismate + phosphate in the cytosol. chorismate synthase (EC 4.2.3.5), encoded by ERR1203948.contigs.RAST.CDS.2742.
- L-Arogenate + Oxaloacetate ⇌ L-aspartate + Prephenate in the cytosol. L-arogenate:2-oxoglutarate aminotransferase (EC 2.6.1.57), encoded by ERR1203948.contigs.RAST.CDS.2775.
- H+ + Prephenate → CO2 + H2O + keto-phenylpyruvate in the cytosol. prephenate dehydratase (EC 4.2.1.51), encoded by ERR1203948.contigs.RAST.CDS.2039.
- 2-Oxoglutarate + L-phenylalanine ⇌ L-glutamate + keto-phenylpyruvate in the cytosol. Phenylalanine Transaminase (EC 2.6.1.1, 2.6.1.42, 2.6.1.5, 2.6.1.57, 2.6.1.58, 2.6.1.9), encoded by ERR1203948.contigs.RAST.CDS.2775 or (unknown gene and ERR1203948.contigs.RAST.CDS.2774).

Genes: ERR1203948.contigs.RAST.CDS.2742, ERR1203948.contigs.RAST.CDS.2056, ERR1203948.contigs.RAST.CDS.2065, ERR1203948.contigs.RAST.CDS.2055, ERR1203948.contigs.RAST.CDS.2004, ERR1203948.contigs.RAST.CDS.2775, ERR1203948.contigs.RAST.CDS.2774, ERR1203948.contigs.RAST.CDS.2039, ERR1203948.contigs.RAST.CDS.2467, ERR1203948.contigs.RAST.CDS.2057, ERR1203948.contigs.RAST.CDS.2006, ERR1203948.contigs.RAST.CDS.2011, ERR1203948.contigs.RAST.CDS.1332